TCA cycle V (2-oxoglutarate synthase) in an organism or community that the file does not name
Subsystem of filtered-Reactions.tbl (DriesClose/Validation-PaRMMoSaHN), a genome-scale metabolic model of an organism or community that the file does not name. It holds 14 reactions and 2 genes.

- Citrate <=> Isocitrate in the cytosol. citrate hydroxymutase (EC 4.2.1.3, 4.2.1.4), encoded by KDHFCO_03380.
- NADP + Isocitrate => CO2 + 2-Oxoglutarate + NADPH in the cytosol. Isocitrate:NADP+ oxidoreductase (decarboxylating) (EC 1.1.1.42), encoded by KDHFCO_03385.
- NADP + Isocitrate <=> H+ + NADPH + Oxalosuccinate in the cytosol. Isocitrate:NADP+ oxidoreductase (decarboxylating) (EC 1.1.1.42), encoded by KDHFCO_03385.
- H+ + Oxalosuccinate => CO2 + 2-Oxoglutarate in the cytosol. oxalosuccinate carboxy-lyase (2-oxoglutarate-forming) (EC 1.1.1.42), encoded by KDHFCO_03385.
- NADP + D-threo-Isocitric acid <=> H+ + NADPH + Oxalosuccinate in the cytosol. Isocitrate:NADP+ oxidoreductase (EC 1.1.1.42), encoded by KDHFCO_03385.
- NADP + D-erythro-Isocitric acid <=> H+ + NADPH + Oxalosuccinate in the cytosol. Isocitrate:NADP+ oxidoreductase (EC 1.1.1.42), encoded by KDHFCO_03385.
- Isocitrate <=> H2O + cis-Aconitate in the cytosol. isocitrate hydro-lyase (cis-aconitate-forming) (EC 4.2.1.3, 4.2.1.4), encoded by KDHFCO_03380.
- Citrate <=> H2O + cis-Aconitate in the cytosol. citrate hydro-lyase (cis-aconitate-forming) (EC 4.2.1.3, 4.2.1.4), encoded by KDHFCO_03380.
- D-threo-Isocitric acid <=> H2O + cis-Aconitate in the cytosol. isocitrate hydro-lyase (cis-aconitate-forming) (EC 4.2.1.3, 4.2.1.4), encoded by KDHFCO_03380.
- D-erythro-Isocitric acid <=> H2O + cis-Aconitate in the cytosol. isocitrate hydro-lyase (cis-aconitate-forming) (EC 4.2.1.3, 4.2.1.4), encoded by KDHFCO_03380.
- Citrate <=> D-threo-Isocitric acid in the cytosol. citrate hydroxymutase (EC 4.2.1.3, 4.2.1.4), encoded by KDHFCO_03380.
- NADP + D-threo-Isocitric acid => CO2 + 2-Oxoglutarate + NADPH in the cytosol. Isocitrate:NADP+ oxidoreductase (decarboxylating) (EC 1.1.1.42), encoded by KDHFCO_03385.
- Citrate <=> D-erythro-Isocitric acid in the cytosol. citrate hydroxymutase (EC 4.2.1.3, 4.2.1.4), encoded by KDHFCO_03380.
- NADP + D-erythro-Isocitric acid => CO2 + 2-Oxoglutarate + NADPH in the cytosol. Isocitrate:NADP+ oxidoreductase (decarboxylating) (EC 1.1.1.42), encoded by KDHFCO_03385.